Threonine and Lysine Metabolism in Bacillus subtilis subsp. subtilis str. 168
Subsystem of AzL1_transposed_filled_constrained (YahyaFarooqi/AntiGEM), a genome-scale metabolic model of Bacillus subtilis subsp. subtilis str. 168. It holds 9 reactions and 11 genes.
The model file names no subsystems; reactions are grouped by the subsystem or pathway that their identifiers have in BiGG, VMH, KEGG or MetaCyc, so a group may be only a fragment of its pathway.

1. Aspartate kinase, EC 2.7.2.4
   L-Aspartate + ATP → 4-Phospho-L-aspartate + ADP  (cytosol)
   Genes: dapG or lysCA or thrD
   Rhea 23779, 23777; KEGG R00480; MetaNetX MNXR96085

2. Aspartate-semialdehyde dehydrogenase, EC 1.2.1.11
   4-Phospho-L-aspartate + H+ + NADPH → L-Aspartate 4-semialdehyde + NADP+ + Phosphate  (cytosol)
   Genes: asd
   Rhea 24285, 24284; KEGG R02291; MetaNetX MNXR96039

3. Dihydrodipicolinate synthase
   L-Aspartate 4-semialdehyde + Pyruvate → 2,3-Dihydrodipicolinate + 2 H2O + H+  (cytosol)
   Genes: dapA
   Rhea 14846, 14848; MetaNetX MNXR125801

4. Dihydrodipicolinate reductase (NADPH), EC 1.3.1.26
   2,3-Dihydrodipicolinate + H+ + NADPH → NADP+ + 2,3,4,5-Tetrahydrodipicolinate  (cytosol)
   Genes: dapB
   MetaNetX MNXR134418

5. Homoserine dehydrogenase (NADPH), EC 1.1.1.3
   L-Aspartate 4-semialdehyde + H+ + NADPH → L-Homoserine + NADP+  (cytosol)
   Genes: hom
   Rhea 15761, 15764; KEGG R01775; MetaNetX MNXR100734

6. Homoserine kinase, EC 2.7.1.39
   ATP + L-Homoserine → ADP + H+ + O-Phospho-L-homoserine  (cytosol)
   Genes: thrB
   Rhea 13985, 13987; KEGG R01771; MetaNetX MNXR100737

7. Threonine synthase, EC 4.2.3.1
   H2O + O-Phospho-L-homoserine → Phosphate + L-Threonine  (cytosol)
   Genes: thrC
   Rhea 10842, 10841; KEGG R01466; MetaNetX MNXR104846

8. Diaminopimelate epimerase, EC 5.1.1.7
   LL-2,6-Diaminoheptanedioate → Meso-2,6-Diaminoheptanedioate  (cytosol)
   Genes: dapF
   Rhea 15396, 15395; KEGG R02735; MetaNetX MNXR97143

9. Diaminopimelate decarboxylase, EC 4.1.1.20
   Meso-2,6-Diaminoheptanedioate + H+ → CO2 + L-Lysine  (cytosol)
   Genes: lysA
   Rhea 15101, 15104; KEGG R00451; MetaNetX MNXR97141

Genes: asd, dapG, lysCA, thrD, lysA, dapF, dapB, dapA, hom, thrB, thrC